Thiamine metabolism in an organism or community that the file does not name
Subsystem of gimme_rna_output (diCenzo-GC/Tn-Core), a genome-scale metabolic model of an organism or community that the file does not name. It holds 6 reactions and 5 genes.
The model file names no subsystems; reactions are grouped by the subsystem or pathway that their identifiers have in BiGG, VMH, KEGG or MetaCyc, so a group may be only a fragment of its pathway.

reaction | equation | compartment | EC | gene rule | PMID
1-Deoxy-D-xylulose-5-phosphate pyruvate-lyase (carboxylating) | H+ + Glyceraldehyde3-phosphate + Pyruvate → CO2 + 1-deoxy-D-xylulose5-phosphate | cytosol | 2.2.1.7 | smc00972 | -
ATP:4-amino-5-hydroxymethyl-2-methylpyrimidine 5-phosphotransferase | ATP + Toxopyrimidine → ADP + 4-Amino-5-phosphomethyl-2-methylpyrimidine | cytosol | 2.7.1.49 | smb20962 | - Closed in the default model.
ATP:4-amino-2-methyl-5-phosphomethylpyrimidine phosphotransferase | ATP + 4-Amino-5-phosphomethyl-2-methylpyrimidine → ADP + 4-Amino-2-methyl-5-diphosphomethylpyrimidine | cytosol | 2.7.4.7 | smb20962 | - Closed in the default model.
2-Methyl-4-amino-5-hydroxymethylpyrimidine-diphosphate:4-methyl-5- | H+ + 4-Methyl-5--2-phosphoethyl-thiazole + 4-Amino-2-methyl-5-diphosphomethylpyrimidine → PPi + Thiamine phosphate | cytosol | 2.5.1.3 | smc03996 or smb20618 | - Closed in the default model.
ATP:thiamin-phosphate phosphotransferase | ATP + Thiamine phosphate → ADP + TPP | cytosol | 2.7.4.16 | unknown gene | -
ATP:thiamin pyrophosphotransferase | ATP + Thiamin ⇌ AMP + TPP | cytosol | 2.7.6.2 | smc03867 | -

Genes: smc00972, smb20962, smc03996, smb20618, smc03867